Organism: Saccharomyces cerevisiae
Category: Metabolic

Description:
The biosynthesis of cardiolipin (CL) begins in the endoplasmic reticulum. Glycerone phosphate interacts with an NADPH resulting in the release of NADP and glycerol 3-phosphate. Glycerol 3-phosphate reacts with glycerol-3-phosphate O-acyltransferase resulting in the release of 1-acyl-sn-glycerol 3-phosphate (lysophosphatidic acid or LysoPA). The resulting compound reacts with an acyl-CoA via lysophosphatidate acyltransferase, resulting in the release of a phosphatidic acid (PA or 1,2-diacyl-sn-glycerol 3-phosphate). Phosphatidic acid is transported to the mitochondrial outer membrane. Once in, it gets transported into the mitochondrial inner membrane. The phosphatidic acid reacts with cytidine triphosphate through a phosphatidate cytidyltransferase resulting in the release of a CDP-diacylglycerol (CDP-DG). The resulting compound reacts with a glycerol 3-phosphate through a CDP-diacylglycerol-glycerol-3-phosphate 3-phosphatidyltransferase resulting in the release of cytidine monophosphate and phosphatidylglycerophosphate (PGP). PGP reacts with phosphatidylglycerophosphatase GEP4 resulting in the release of phosphatidylglycerol (PG). PG reacts with a CDP-DG through a cardiolipin synthase resulting in the release of CL and cytidine monophosphate. Cardiolipin remodelling begins with the removal of an acyl chain to form 1-monolysocardiolipin (1-MLCL) via the lipase Cld1p. This is followed by the enzyme Taz1p transferring an acyl chain from a phospholipid (e.g. phosphatidylcholine) to reform cardiolipin.

Proteins:
Glycerol-3-phosphate O-acyltransferase 2 (GPT2, P36148); Glycerol-3-phosphate O-acyltransferase 1 (SCT1, P32784); acyl-CoA:lyso-phospholipid acyltransferase (ALE1, Q08548); Probable 1-acyl-sn-glycerol-3-phosphate acyltransferase (SLC1, P33333); Lipase 4 (TGL4, P36165); Lysophosphatidic acid:oleoyl-CoA acyltransferase 1 (LOA1, Q06508); Lipase 5 (TGL5, Q12043); CDP-diacylglycerol--glycerol-3-phosphate 3-phosphatidyltransferase (PGS1, P25578); Phosphatidate cytidylyltransferase, mitochondrial (TAM41, P53230); Phosphatidylglycerophosphatase GEP4, mitochondrial (GEP4, P38812); Protein UPS1, mitochondrial (UPS1, Q05776); Mitochondrial distribution and morphology protein 34 (MDM34, P53083); Phosphatidate cytidylyltransferase (CDS1, P38221); Mitochondrial distribution and morphology protein 35 (MDM35, O60200); Maintenance of mitochondrial morphology protein 1 (MMM1, P41800); Mitochondrial distribution and morphology protein 10 (MDM10, P18409); Mitochondrial distribution and morphology protein 12 (MDM12, Q92328); Cardiolipin synthase (CMP-forming) (CRD1, Q07560); lipase Cldp1 (CENPK1137D_3078, N1P9W4); transacylase Taz1p (CENPK1137D_1833, N1NWI7)

Metabolites:
(2E)-Hexadecenoyl-CoA; 1-MLCL(0:0/12:0/16:0/28:0); 1-palmitoylglycerol 3-phosphate; 2-MLCL(12:0/16:0/28:0/0:0); CDP-DG(12:0/12:0); CDP-DG(16:0/28:0); CL(12:0/12:0/16:0/28:0); Coenzyme A; Cytidine monophosphate; Cytidine triphosphate; Glycerol 3-phosphate; Glycerone phosphate; Hydrogen Ion; NADP; NADPH; PA(12:0/12:0); PG(12:0/12:0); PGP(12:0/12:0); Palmityl-CoA; Phosphate; Pyrophosphate; Water

Steps:
1. Hydrogen Ion + Glycerone phosphate + NADPH => NADP + Glycerol 3-phosphate
2. (2E)-Hexadecenoyl-CoA + Glycerol 3-phosphate => Coenzyme A + 1-palmitoylglycerol 3-phosphate; catalysed by Glycerol-3-phosphate O-acyltransferase (GPT2, SCT1)
3. Palmityl-CoA + 1-palmitoylglycerol 3-phosphate => Coenzyme A + PA(12:0/12:0); catalysed by oleoyl-CoA: lysophosphatidate acyltransferase (LOA1, ALE1, TGL4, SLC1, TGL5)
4. Transport: PA(12:0/12:0) [Endoplasmic Reticulum] => PA(12:0/12:0) [Mitochondrial Outer Membrane]; transporter: ERMES COMPLEX (MMM1, MDM12, MDM10, MDM34)
5. Transport: PA(12:0/12:0) [Mitochondrial Outer Membrane] => PA(12:0/12:0) [Inner Membrane]; transporter: Ups1/Mdm35p heterodimer (UPS1, MDM35)
6. Cytidine triphosphate + Hydrogen Ion + PA(12:0/12:0) => CDP-DG(12:0/12:0) + Pyrophosphate; catalysed by Phosphatidate cytidylyltransferase (CDS1, TAM41); EC 2.7.7.41
7. CDP-DG(12:0/12:0) + Glycerol 3-phosphate => Cytidine monophosphate + PGP(12:0/12:0) + Hydrogen Ion; catalysed by CDP-diacylglycerol--glycerol-3-phosphate 3-phosphatidyltransferase (PGS1); EC 2.7.8.5
8. Water + PGP(12:0/12:0) => PG(12:0/12:0) + Phosphate; catalysed by Phosphatidylglycerophosphatase GEP4, mitochondrial (GEP4); EC 3.1.3.27
9. PG(12:0/12:0) + CDP-DG(16:0/28:0) => Cytidine monophosphate + Hydrogen Ion + CL(12:0/12:0/16:0/28:0); catalysed by Cardiolipin synthase (CMP-forming) (CRD1); EC 2.7.8.41
10. CL(12:0/12:0/16:0/28:0) => CL(12:0/12:0/16:0/28:0) (the change is not specified)
11. CL(12:0/12:0/16:0/28:0) => 1-MLCL(0:0/12:0/16:0/28:0); catalysed by lipase Cldp1 (CENPK1137D_3078)
12. 1-MLCL(0:0/12:0/16:0/28:0) => 2-MLCL(12:0/16:0/28:0/0:0)
13. 2-MLCL(12:0/16:0/28:0/0:0) => 2-MLCL(12:0/16:0/28:0/0:0) (the change is not specified)
14. 2-MLCL(12:0/16:0/28:0/0:0) => CL(12:0/12:0/16:0/28:0); catalysed by transacylase Taz1p (CENPK1137D_1833)

Pathway: Cardiolipin Biosynthesis CL(12:0/12:0/16:0/28:0) (SMP0005168, PW005966)